One subsystem of 1778.48 (emmamglass/ProbioticsAndWomensHealth), a genome-scale metabolic model of Mycobacterium gordonae: 20 reactions and 27 genes.
The model file names no subsystems; reactions are grouped by the subsystem or pathway that their identifiers have in BiGG, VMH, KEGG or MetaCyc, so a group may be only a fragment of its pathway.
The model names genes by KEGG entries, such as mhad:B586_01600. These are probably homologs, not this organism's own genes.

1. Nad(P)(+) Transhydrogenase (B-Specific), EC 1.6.1.1, 1.6.1.2, 1.6.1.3
   NAD + NADPH <-> NADH + NADP  (cytosol)
   Genes: mhad:B586_01600 or mmi:MMAR_0379 or mhad:B586_01595 or mtx:M943_14020

2. NAD diphosphatase, EC 3.6.1.22, 3.6.1.9
   H2O + NAD -> AMP + 2 H+ + Nicotinamide ribonucleotide  (cytosol)
   Genes: mpa:MAP_3299c or mavi:RC58_02345

3. Nicotinamide-D-ribonucleotide amidohydrolase, EC 3.5.1.42
   Nicotinamide ribonucleotide + H2O <-> Nicotinate ribonucleotide + NH3  (cytosol)
   Genes: mmm:W7S_12785

4. Nicotinate D-ribonucleotide phosphohydrolase, EC 3.1.3.5
   H2O + Nicotinate ribonucleotide -> Nicotinate D-ribonucleoside + Phosphate  (cytosol)
   Genes: bana:BARAN1_0251 or sfh:SFHH103_02859

5. Nicotinate D-ribonucleoside:orthophosphate ribosyltransferase, EC 2.4.2.1
   Nicotinate D-ribonucleoside + Phosphate <-> H+ + Niacin + Ribose 1-phosphate  (cytosol)
   Genes: mtu:Rv3307

6. Nicotinamidase, EC 3.5.1.19, 3.5.1.4
   Nicotinamide + H2O <-> Niacin + NH3  (cytosol)
   Genes: mmin:MMIN_37020 or mtu:Rv2043c or top:TOPB45_0407

7. Nicotinate Phosphoribosyltransferase, EC 2.4.2.11
   PPi + Nicotinate ribonucleotide <-> PRPP + Niacin  (cytosol)
   Genes: aaxa:NCTC10138_01451 or mkn:MKAN_06235

8. N-Ribosylnicotinamide:orthophosphate ribosyltransferase, EC 2.4.2.1
   Phosphate + N-Ribosylnicotinamide <-> H+ + Nicotinamide + Ribose 1-phosphate  (cytosol)
   Genes: mtu:Rv3307

9. Deamino-NAD+ nucleotidohydrolase, EC 3.6.1.22, 3.6.1.9
   H2O + Deamido-NAD <-> AMP + 2 H+ + Nicotinate ribonucleotide  (cytosol)
   Genes: mpa:MAP_3299c or mavi:RC58_02345

10. Atp:Nicotinamide-Nucleotide Adenylyltransferase, Nucleus, EC 2.7.7.1, 2.7.7.18
   ATP + Nicotinate ribonucleotide -> PPi + Deamido-NAD  (cytosol)
   Genes: mul:MUL_3692 or fgu:SD28_07310 or mter:4434518_01383 or dtx:ATSB10_30130

11. Nad(+) Synthetase, EC 6.3.1.5, 6.3.5.1
   Deamido-NAD + ATP + NH3 -> NAD + PPi + AMP + 2 H+  (cytosol)
   Genes: hbc:AEM38_06410

12. Nad(+) Synthase (Glutamine-Hydrolysing), EC 6.3.5.1
   H2O + ATP + L-Glutamine + Deamido-NAD -> NAD + PPi + AMP + L-Glutamate + 2 H+  (cytosol)
   Genes: mkn:MKAN_05300

13. Nicotinamide ribonucleotide phosphohydrolase, EC 3.1.3.5
   H2O + Nicotinamide ribonucleotide <-> N-Ribosylnicotinamide + Phosphate  (cytosol)
   Genes: bana:BARAN1_0251 or sfh:SFHH103_02859

14. N-ribosylnicotinamide ribohydrolase, EC 3.2.2.-, 3.2.2.1
   H2O + N-Ribosylnicotinamide -> beta-D-Ribofuranose + H+ + Nicotinamide  (cytosol)
   Genes: mce:MCAN_34161

15. Atp:Nicotinamide-Nucleotide Adenylyltransferase, Nucleus, EC 2.7.7.1, 2.7.7.18
   ATP + Nicotinamide ribonucleotide <-> NAD + PPi  (cytosol)
   Genes: mul:MUL_3692 or fgu:SD28_07310 or mter:4434518_01383 or dtx:ATSB10_30130

16. L-Aspartate Oxidase, EC 1.4.3.16
   O2 + L-Aspartate -> H2O2 + Iminoaspartate  (cytosol)
   Genes: mid:MIP_04481

17. Quinolinate Synthase, EC 2.5.1.72
   Glycerone-phosphate + Iminoaspartate -> Quinolinate + 2 H2O + Phosphate + H+  (cytosol)
   Genes: mfj:MFLOJ_10030

18. L-aspartate:NADP+ oxidoreductase (deaminating), EC 1.4.1.21
   NADP + L-Aspartate <-> NADPH + H+ + Iminoaspartate  (cytosol)
   Genes: ldn:H9L06_04415

19. L-aspartate:NAD+ oxidoreductase (deaminating), EC 1.4.1.21
   NAD + L-Aspartate <-> NADH + H+ + Iminoaspartate  (cytosol)
   Genes: ldn:H9L06_04415

20. Rxnbwi-19.X, EC 2.7.1.23
   ATP + NAD <-> NADP + ADP + H+  (cytosol)
   Genes: mkn:MKAN_28355 or actn:L083_6440

Subsystem: Nicotinate and nicotinamide metabolism